1-acyl-sn-glycerol-3-phosphate acyltransferase alpha (gene AGPAT1, UniProt Q99943, HMDBP01581, locus 6p21.3); also called 1-AGP acyltransferase 1, 1-AGPAT 1, 1-acylglycerol-3-phosphate O-acyltransferase 1, LPAAT-alpha, Lysophosphatidic acid acyltransferase alpha, Protein G15 (part 32 of 96)

Organism: Homo sapiens

Pathways:
De Novo Triacylglycerol Biosynthesis TG(18:1(11Z)/14:0/20:1(11Z)) (SMP21665); De Novo Triacylglycerol Biosynthesis TG(18:1(11Z)/14:0/20:2(11Z,14Z)) (SMP33039); De Novo Triacylglycerol Biosynthesis TG(18:1(11Z)/14:0/20:3(5Z,8Z,11Z)) (SMP21666); De Novo Triacylglycerol Biosynthesis TG(18:1(11Z)/14:0/20:3(8Z,11Z,14Z)) (SMP33040); De Novo Triacylglycerol Biosynthesis TG(18:1(11Z)/14:0/20:4(5Z,8Z,11Z,14Z)) (SMP21670); De Novo Triacylglycerol Biosynthesis TG(18:1(11Z)/14:0/20:4(8Z,11Z,14Z,17Z)) (SMP21676); De Novo Triacylglycerol Biosynthesis TG(18:1(11Z)/14:0/20:5(5Z,8Z,11Z,14Z,17Z)) (SMP21677); De Novo Triacylglycerol Biosynthesis TG(18:1(11Z)/14:0/22:1(13Z)) (SMP21667); De Novo Triacylglycerol Biosynthesis TG(18:1(11Z)/14:0/22:2(13Z,16Z)) (SMP21671); De Novo Triacylglycerol Biosynthesis TG(18:1(11Z)/14:0/22:4(7Z,10Z,13Z,16Z)) (SMP21672); De Novo Triacylglycerol Biosynthesis TG(18:1(11Z)/14:0/22:5(4Z,7Z,10Z,13Z,16Z)) (SMP21673); De Novo Triacylglycerol Biosynthesis TG(18:1(11Z)/14:0/22:5(7Z,10Z,13Z,16Z,19Z)) (SMP21678); De Novo Triacylglycerol Biosynthesis TG(18:1(11Z)/14:0/22:6(4Z,7Z,10Z,13Z,16Z,19Z)) (SMP21679); De Novo Triacylglycerol Biosynthesis TG(18:1(11Z)/14:0/24:1(15Z)) (SMP21668); De Novo Triacylglycerol Biosynthesis TG(18:1(11Z)/14:1(9Z)/18:1(11Z)) (SMP21780); De Novo Triacylglycerol Biosynthesis TG(18:1(11Z)/14:1(9Z)/18:1(9Z)) (SMP21781); De Novo Triacylglycerol Biosynthesis TG(18:1(11Z)/14:1(9Z)/18:2(9Z,12Z)) (SMP21786); De Novo Triacylglycerol Biosynthesis TG(18:1(11Z)/14:1(9Z)/18:3(6Z,9Z,12Z)) (SMP21787); De Novo Triacylglycerol Biosynthesis TG(18:1(11Z)/14:1(9Z)/18:3(9Z,12Z,15Z)) (SMP21792); De Novo Triacylglycerol Biosynthesis TG(18:1(11Z)/14:1(9Z)/18:4(6Z,9Z,12Z,15Z)) (SMP21793); De Novo Triacylglycerol Biosynthesis TG(18:1(11Z)/14:1(9Z)/20:1(11Z)) (SMP21782); De Novo Triacylglycerol Biosynthesis TG(18:1(11Z)/14:1(9Z)/20:2(11Z,14Z)) (SMP33041); De Novo Triacylglycerol Biosynthesis TG(18:1(11Z)/14:1(9Z)/20:3(5Z,8Z,11Z)) (SMP21783); De Novo Triacylglycerol Biosynthesis TG(18:1(11Z)/14:1(9Z)/20:3(8Z,11Z,14Z)) (SMP33042); De Novo Triacylglycerol Biosynthesis TG(18:1(11Z)/14:1(9Z)/20:4(5Z,8Z,11Z,14Z)) (SMP21788); De Novo Triacylglycerol Biosynthesis TG(18:1(11Z)/14:1(9Z)/20:4(8Z,11Z,14Z,17Z)) (SMP21794); De Novo Triacylglycerol Biosynthesis TG(18:1(11Z)/14:1(9Z)/20:5(5Z,8Z,11Z,14Z,17Z)) (SMP21795); De Novo Triacylglycerol Biosynthesis TG(18:1(11Z)/14:1(9Z)/22:1(13Z)) (SMP21784); De Novo Triacylglycerol Biosynthesis TG(18:1(11Z)/14:1(9Z)/22:2(13Z,16Z)) (SMP21789); De Novo Triacylglycerol Biosynthesis TG(18:1(11Z)/14:1(9Z)/22:4(7Z,10Z,13Z,16Z)) (SMP21790); De Novo Triacylglycerol Biosynthesis TG(18:1(11Z)/14:1(9Z)/22:5(4Z,7Z,10Z,13Z,16Z)) (SMP21791); De Novo Triacylglycerol Biosynthesis TG(18:1(11Z)/14:1(9Z)/22:5(7Z,10Z,13Z,16Z,19Z)) (SMP21796); De Novo Triacylglycerol Biosynthesis TG(18:1(11Z)/14:1(9Z)/22:6(4Z,7Z,10Z,13Z,16Z,19Z)) (SMP21797); De Novo Triacylglycerol Biosynthesis TG(18:1(11Z)/14:1(9Z)/24:1(15Z)) (SMP21785); De Novo Triacylglycerol Biosynthesis TG(18:1(11Z)/15:0/18:1(11Z)) (SMP21680); De Novo Triacylglycerol Biosynthesis TG(18:1(11Z)/15:0/18:1(9Z)) (SMP21681); De Novo Triacylglycerol Biosynthesis TG(18:1(11Z)/15:0/18:2(9Z,12Z)) (SMP21686); De Novo Triacylglycerol Biosynthesis TG(18:1(11Z)/15:0/18:3(6Z,9Z,12Z)) (SMP21687); De Novo Triacylglycerol Biosynthesis TG(18:1(11Z)/15:0/18:3(9Z,12Z,15Z)) (SMP21692); De Novo Triacylglycerol Biosynthesis TG(18:1(11Z)/15:0/18:4(6Z,9Z,12Z,15Z)) (SMP21693); De Novo Triacylglycerol Biosynthesis TG(18:1(11Z)/15:0/20:1(11Z)) (SMP21682); De Novo Triacylglycerol Biosynthesis TG(18:1(11Z)/15:0/20:2(11Z,14Z)) (SMP33043); De Novo Triacylglycerol Biosynthesis TG(18:1(11Z)/15:0/20:3(5Z,8Z,11Z)) (SMP21683); De Novo Triacylglycerol Biosynthesis TG(18:1(11Z)/15:0/20:3(8Z,11Z,14Z)) (SMP33044); De Novo Triacylglycerol Biosynthesis TG(18:1(11Z)/15:0/20:4(5Z,8Z,11Z,14Z)) (SMP21688); De Novo Triacylglycerol Biosynthesis TG(18:1(11Z)/15:0/20:4(8Z,11Z,14Z,17Z)) (SMP21694); De Novo Triacylglycerol Biosynthesis TG(18:1(11Z)/15:0/20:5(5Z,8Z,11Z,14Z,17Z)) (SMP21695); De Novo Triacylglycerol Biosynthesis TG(18:1(11Z)/15:0/22:1(13Z)) (SMP21684); De Novo Triacylglycerol Biosynthesis TG(18:1(11Z)/15:0/22:2(13Z,16Z)) (SMP21689); De Novo Triacylglycerol Biosynthesis TG(18:1(11Z)/15:0/22:4(7Z,10Z,13Z,16Z)) (SMP21690); De Novo Triacylglycerol Biosynthesis TG(18:1(11Z)/15:0/22:5(4Z,7Z,10Z,13Z,16Z)) (SMP21691); De Novo Triacylglycerol Biosynthesis TG(18:1(11Z)/15:0/22:5(7Z,10Z,13Z,16Z,19Z)) (SMP21696); De Novo Triacylglycerol Biosynthesis TG(18:1(11Z)/15:0/22:6(4Z,7Z,10Z,13Z,16Z,19Z)) (SMP21697); De Novo Triacylglycerol Biosynthesis TG(18:1(11Z)/15:0/24:1(15Z)) (SMP21685); De Novo Triacylglycerol Biosynthesis TG(18:1(11Z)/16:0/18:1(11Z)) (SMP16050); De Novo Triacylglycerol Biosynthesis TG(18:1(11Z)/16:0/18:1(9Z)) (SMP16051); De Novo Triacylglycerol Biosynthesis TG(18:1(11Z)/16:0/18:2(9Z,12Z)) (SMP16052); De Novo Triacylglycerol Biosynthesis TG(18:1(11Z)/16:0/18:3(6Z,9Z,12Z)) (SMP21702); De Novo Triacylglycerol Biosynthesis TG(18:1(11Z)/16:0/18:3(9Z,12Z,15Z)) (SMP16053); De Novo Triacylglycerol Biosynthesis TG(18:1(11Z)/16:0/18:4(6Z,9Z,12Z,15Z)) (SMP21706); De Novo Triacylglycerol Biosynthesis TG(18:1(11Z)/16:0/20:1(11Z)) (SMP21698); De Novo Triacylglycerol Biosynthesis TG(18:1(11Z)/16:0/20:2(11Z,14Z)) (SMP33045); De Novo Triacylglycerol Biosynthesis TG(18:1(11Z)/16:0/20:3(5Z,8Z,11Z)) (SMP21699); De Novo Triacylglycerol Biosynthesis TG(18:1(11Z)/16:0/20:3(8Z,11Z,14Z)) (SMP33046); De Novo Triacylglycerol Biosynthesis TG(18:1(11Z)/16:0/20:4(5Z,8Z,11Z,14Z)) (SMP16054); De Novo Triacylglycerol Biosynthesis TG(18:1(11Z)/16:0/20:4(8Z,11Z,14Z,17Z)) (SMP21707); De Novo Triacylglycerol Biosynthesis TG(18:1(11Z)/16:0/20:5(5Z,8Z,11Z,14Z,17Z)) (SMP21708); De Novo Triacylglycerol Biosynthesis TG(18:1(11Z)/16:0/22:1(13Z)) (SMP21700); De Novo Triacylglycerol Biosynthesis TG(18:1(11Z)/16:0/22:2(13Z,16Z)) (SMP21703); De Novo Triacylglycerol Biosynthesis TG(18:1(11Z)/16:0/22:4(7Z,10Z,13Z,16Z)) (SMP21704); De Novo Triacylglycerol Biosynthesis TG(18:1(11Z)/16:0/22:5(4Z,7Z,10Z,13Z,16Z)) (SMP21705); De Novo Triacylglycerol Biosynthesis TG(18:1(11Z)/16:0/22:5(7Z,10Z,13Z,16Z,19Z)) (SMP21709); De Novo Triacylglycerol Biosynthesis TG(18:1(11Z)/16:0/22:6(4Z,7Z,10Z,13Z,16Z,19Z)) (SMP21710); De Novo Triacylglycerol Biosynthesis TG(18:1(11Z)/16:0/24:1(15Z)) (SMP21701); De Novo Triacylglycerol Biosynthesis TG(18:1(11Z)/16:1(9Z)/18:1(11Z)) (SMP16055); De Novo Triacylglycerol Biosynthesis TG(18:1(11Z)/16:1(9Z)/18:1(9Z)) (SMP16056); De Novo Triacylglycerol Biosynthesis TG(18:1(11Z)/16:1(9Z)/18:2(9Z,12Z)) (SMP16057); De Novo Triacylglycerol Biosynthesis TG(18:1(11Z)/16:1(9Z)/18:3(6Z,9Z,12Z)) (SMP21802); De Novo Triacylglycerol Biosynthesis TG(18:1(11Z)/16:1(9Z)/18:3(9Z,12Z,15Z)) (SMP21807); De Novo Triacylglycerol Biosynthesis TG(18:1(11Z)/16:1(9Z)/18:4(6Z,9Z,12Z,15Z)) (SMP21808); De Novo Triacylglycerol Biosynthesis TG(18:1(11Z)/16:1(9Z)/20:1(11Z)) (SMP21798); De Novo Triacylglycerol Biosynthesis TG(18:1(11Z)/16:1(9Z)/20:2(11Z,14Z)) (SMP33047); De Novo Triacylglycerol Biosynthesis TG(18:1(11Z)/16:1(9Z)/20:3(5Z,8Z,11Z)) (SMP21799); De Novo Triacylglycerol Biosynthesis TG(18:1(11Z)/16:1(9Z)/20:3(8Z,11Z,14Z)) (SMP33048); De Novo Triacylglycerol Biosynthesis TG(18:1(11Z)/16:1(9Z)/20:4(5Z,8Z,11Z,14Z)) (SMP21803); De Novo Triacylglycerol Biosynthesis TG(18:1(11Z)/16:1(9Z)/20:4(8Z,11Z,14Z,17Z)) (SMP21809); De Novo Triacylglycerol Biosynthesis TG(18:1(11Z)/16:1(9Z)/20:5(5Z,8Z,11Z,14Z,17Z)) (SMP21810); De Novo Triacylglycerol Biosynthesis TG(18:1(11Z)/16:1(9Z)/22:1(13Z)) (SMP21800); De Novo Triacylglycerol Biosynthesis TG(18:1(11Z)/16:1(9Z)/22:2(13Z,16Z)) (SMP21804); De Novo Triacylglycerol Biosynthesis TG(18:1(11Z)/16:1(9Z)/22:4(7Z,10Z,13Z,16Z)) (SMP21805); De Novo Triacylglycerol Biosynthesis TG(18:1(11Z)/16:1(9Z)/22:5(4Z,7Z,10Z,13Z,16Z)) (SMP21806); De Novo Triacylglycerol Biosynthesis TG(18:1(11Z)/16:1(9Z)/22:5(7Z,10Z,13Z,16Z,19Z)) (SMP21811); De Novo Triacylglycerol Biosynthesis TG(18:1(11Z)/16:1(9Z)/22:6(4Z,7Z,10Z,13Z,16Z,19Z)) (SMP21812); De Novo Triacylglycerol Biosynthesis TG(18:1(11Z)/16:1(9Z)/24:1(15Z)) (SMP21801); De Novo Triacylglycerol Biosynthesis TG(18:1(11Z)/18:0/18:1(11Z)) (SMP16058); De Novo Triacylglycerol Biosynthesis TG(18:1(11Z)/18:0/18:1(9Z)) (SMP16059); De Novo Triacylglycerol Biosynthesis TG(18:1(11Z)/18:0/18:2(9Z,12Z)) (SMP16060); De Novo Triacylglycerol Biosynthesis TG(18:1(11Z)/18:0/18:3(6Z,9Z,12Z)) (SMP21715); De Novo Triacylglycerol Biosynthesis TG(18:1(11Z)/18:0/18:3(9Z,12Z,15Z)) (SMP21720); De Novo Triacylglycerol Biosynthesis TG(18:1(11Z)/18:0/18:4(6Z,9Z,12Z,15Z)) (SMP21721); De Novo Triacylglycerol Biosynthesis TG(18:1(11Z)/18:0/20:1(11Z)) (SMP21711); De Novo Triacylglycerol Biosynthesis TG(18:1(11Z)/18:0/20:2(11Z,14Z)) (SMP33049); De Novo Triacylglycerol Biosynthesis TG(18:1(11Z)/18:0/20:3(5Z,8Z,11Z)) (SMP21712); De Novo Triacylglycerol Biosynthesis TG(18:1(11Z)/18:0/20:3(8Z,11Z,14Z)) (SMP33050); De Novo Triacylglycerol Biosynthesis TG(18:1(11Z)/18:0/20:4(5Z,8Z,11Z,14Z)) (SMP21716); De Novo Triacylglycerol Biosynthesis TG(18:1(11Z)/18:0/20:4(8Z,11Z,14Z,17Z)) (SMP21722); De Novo Triacylglycerol Biosynthesis TG(18:1(11Z)/18:0/20:5(5Z,8Z,11Z,14Z,17Z)) (SMP21723); De Novo Triacylglycerol Biosynthesis TG(18:1(11Z)/18:0/22:1(13Z)) (SMP21713); De Novo Triacylglycerol Biosynthesis TG(18:1(11Z)/18:0/22:2(13Z,16Z)) (SMP21717); De Novo Triacylglycerol Biosynthesis TG(18:1(11Z)/18:0/22:4(7Z,10Z,13Z,16Z)) (SMP21718); De Novo Triacylglycerol Biosynthesis TG(18:1(11Z)/18:0/22:5(4Z,7Z,10Z,13Z,16Z)) (SMP21719); De Novo Triacylglycerol Biosynthesis TG(18:1(11Z)/18:0/22:5(7Z,10Z,13Z,16Z,19Z)) (SMP21724); De Novo Triacylglycerol Biosynthesis TG(18:1(11Z)/18:0/22:6(4Z,7Z,10Z,13Z,16Z,19Z)) (SMP21725); De Novo Triacylglycerol Biosynthesis TG(18:1(11Z)/18:0/24:1(15Z)) (SMP21714); De Novo Triacylglycerol Biosynthesis TG(18:1(11Z)/18:1(11Z)/18:1(11Z)) (SMP21813); De Novo Triacylglycerol Biosynthesis TG(18:1(11Z)/18:1(11Z)/18:1(9Z)) (SMP21814); De Novo Triacylglycerol Biosynthesis TG(18:1(11Z)/18:1(11Z)/18:2(9Z,12Z)) (SMP21819); De Novo Triacylglycerol Biosynthesis TG(18:1(11Z)/18:1(11Z)/18:3(6Z,9Z,12Z)) (SMP21820); De Novo Triacylglycerol Biosynthesis TG(18:1(11Z)/18:1(11Z)/18:3(9Z,12Z,15Z)) (SMP21825); De Novo Triacylglycerol Biosynthesis TG(18:1(11Z)/18:1(11Z)/18:4(6Z,9Z,12Z,15Z)) (SMP21826); De Novo Triacylglycerol Biosynthesis TG(18:1(11Z)/18:1(11Z)/20:1(11Z)) (SMP21815); De Novo Triacylglycerol Biosynthesis TG(18:1(11Z)/18:1(11Z)/20:2(11Z,14Z)) (SMP33051); De Novo Triacylglycerol Biosynthesis TG(18:1(11Z)/18:1(11Z)/20:3(5Z,8Z,11Z)) (SMP21816); De Novo Triacylglycerol Biosynthesis TG(18:1(11Z)/18:1(11Z)/20:3(8Z,11Z,14Z)) (SMP33052); De Novo Triacylglycerol Biosynthesis TG(18:1(11Z)/18:1(11Z)/20:4(5Z,8Z,11Z,14Z)) (SMP21821); De Novo Triacylglycerol Biosynthesis TG(18:1(11Z)/18:1(11Z)/20:4(8Z,11Z,14Z,17Z)) (SMP21827); De Novo Triacylglycerol Biosynthesis TG(18:1(11Z)/18:1(11Z)/20:5(5Z,8Z,11Z,14Z,17Z)) (SMP21828); De Novo Triacylglycerol Biosynthesis TG(18:1(11Z)/18:1(11Z)/22:1(13Z)) (SMP21817); De Novo Triacylglycerol Biosynthesis TG(18:1(11Z)/18:1(11Z)/22:2(13Z,16Z)) (SMP21822); De Novo Triacylglycerol Biosynthesis TG(18:1(11Z)/18:1(11Z)/22:4(7Z,10Z,13Z,16Z)) (SMP21823); De Novo Triacylglycerol Biosynthesis TG(18:1(11Z)/18:1(11Z)/22:5(4Z,7Z,10Z,13Z,16Z)) (SMP21824); De Novo Triacylglycerol Biosynthesis TG(18:1(11Z)/18:1(11Z)/22:5(7Z,10Z,13Z,16Z,19Z)) (SMP21829); De Novo Triacylglycerol Biosynthesis TG(18:1(11Z)/18:1(11Z)/22:6(4Z,7Z,10Z,13Z,16Z,19Z)) (SMP21830); De Novo Triacylglycerol Biosynthesis TG(18:1(11Z)/18:1(11Z)/24:1(15Z)) (SMP21818); De Novo Triacylglycerol Biosynthesis TG(18:1(11Z)/18:1(9Z)/18:1(11Z)) (SMP21831); De Novo Triacylglycerol Biosynthesis TG(18:1(11Z)/18:1(9Z)/18:1(9Z)) (SMP21832); De Novo Triacylglycerol Biosynthesis TG(18:1(11Z)/18:1(9Z)/18:2(9Z,12Z)) (SMP21837); De Novo Triacylglycerol Biosynthesis TG(18:1(11Z)/18:1(9Z)/18:3(6Z,9Z,12Z)) (SMP21838); De Novo Triacylglycerol Biosynthesis TG(18:1(11Z)/18:1(9Z)/18:3(9Z,12Z,15Z)) (SMP21843); De Novo Triacylglycerol Biosynthesis TG(18:1(11Z)/18:1(9Z)/18:4(6Z,9Z,12Z,15Z)) (SMP21844); De Novo Triacylglycerol Biosynthesis TG(18:1(11Z)/18:1(9Z)/20:1(11Z)) (SMP21833); De Novo Triacylglycerol Biosynthesis TG(18:1(11Z)/18:1(9Z)/20:2(11Z,14Z)) (SMP33053); De Novo Triacylglycerol Biosynthesis TG(18:1(11Z)/18:1(9Z)/20:3(5Z,8Z,11Z)) (SMP21834); De Novo Triacylglycerol Biosynthesis TG(18:1(11Z)/18:1(9Z)/20:3(8Z,11Z,14Z)) (SMP33054); De Novo Triacylglycerol Biosynthesis TG(18:1(11Z)/18:1(9Z)/20:4(5Z,8Z,11Z,14Z)) (SMP21839); De Novo Triacylglycerol Biosynthesis TG(18:1(11Z)/18:1(9Z)/20:4(8Z,11Z,14Z,17Z)) (SMP21845); De Novo Triacylglycerol Biosynthesis TG(18:1(11Z)/18:1(9Z)/20:5(5Z,8Z,11Z,14Z,17Z)) (SMP21846); De Novo Triacylglycerol Biosynthesis TG(18:1(11Z)/18:1(9Z)/22:1(13Z)) (SMP21835); De Novo Triacylglycerol Biosynthesis TG(18:1(11Z)/18:1(9Z)/22:2(13Z,16Z)) (SMP21840); De Novo Triacylglycerol Biosynthesis TG(18:1(11Z)/18:1(9Z)/22:4(7Z,10Z,13Z,16Z)) (SMP21841); De Novo Triacylglycerol Biosynthesis TG(18:1(11Z)/18:1(9Z)/22:5(4Z,7Z,10Z,13Z,16Z)) (SMP21842); De Novo Triacylglycerol Biosynthesis TG(18:1(11Z)/18:1(9Z)/22:5(7Z,10Z,13Z,16Z,19Z)) (SMP21847); De Novo Triacylglycerol Biosynthesis TG(18:1(11Z)/18:1(9Z)/22:6(4Z,7Z,10Z,13Z,16Z,19Z)) (SMP21848); De Novo Triacylglycerol Biosynthesis TG(18:1(11Z)/18:1(9Z)/24:1(15Z)) (SMP21836); De Novo Triacylglycerol Biosynthesis TG(18:1(11Z)/18:2(9Z,12Z)/18:1(11Z)) (SMP21921); De Novo Triacylglycerol Biosynthesis TG(18:1(11Z)/18:2(9Z,12Z)/18:1(9Z)) (SMP21922); De Novo Triacylglycerol Biosynthesis TG(18:1(11Z)/18:2(9Z,12Z)/18:2(9Z,12Z)) (SMP21927); De Novo Triacylglycerol Biosynthesis TG(18:1(11Z)/18:2(9Z,12Z)/18:3(6Z,9Z,12Z)) (SMP21928); De Novo Triacylglycerol Biosynthesis TG(18:1(11Z)/18:2(9Z,12Z)/18:3(9Z,12Z,15Z)) (SMP21933); De Novo Triacylglycerol Biosynthesis TG(18:1(11Z)/18:2(9Z,12Z)/18:4(6Z,9Z,12Z,15Z)) (SMP21934); De Novo Triacylglycerol Biosynthesis TG(18:1(11Z)/18:2(9Z,12Z)/20:1(11Z)) (SMP21923); De Novo Triacylglycerol Biosynthesis TG(18:1(11Z)/18:2(9Z,12Z)/20:2(11Z,14Z)) (SMP33055); De Novo Triacylglycerol Biosynthesis TG(18:1(11Z)/18:2(9Z,12Z)/20:3(5Z,8Z,11Z)) (SMP21924); De Novo Triacylglycerol Biosynthesis TG(18:1(11Z)/18:2(9Z,12Z)/20:3(8Z,11Z,14Z)) (SMP33056); De Novo Triacylglycerol Biosynthesis TG(18:1(11Z)/18:2(9Z,12Z)/20:4(5Z,8Z,11Z,14Z)) (SMP21929); De Novo Triacylglycerol Biosynthesis TG(18:1(11Z)/18:2(9Z,12Z)/20:4(8Z,11Z,14Z,17Z)) (SMP21935); De Novo Triacylglycerol Biosynthesis TG(18:1(11Z)/18:2(9Z,12Z)/20:5(5Z,8Z,11Z,14Z,17Z)) (SMP21936); De Novo Triacylglycerol Biosynthesis TG(18:1(11Z)/18:2(9Z,12Z)/22:1(13Z)) (SMP21925); De Novo Triacylglycerol Biosynthesis TG(18:1(11Z)/18:2(9Z,12Z)/22:2(13Z,16Z)) (SMP21930); De Novo Triacylglycerol Biosynthesis TG(18:1(11Z)/18:2(9Z,12Z)/22:4(7Z,10Z,13Z,16Z)) (SMP21931); De Novo Triacylglycerol Biosynthesis TG(18:1(11Z)/18:2(9Z,12Z)/22:5(4Z,7Z,10Z,13Z,16Z)) (SMP21932); De Novo Triacylglycerol Biosynthesis TG(18:1(11Z)/18:2(9Z,12Z)/22:5(7Z,10Z,13Z,16Z,19Z)) (SMP21937); De Novo Triacylglycerol Biosynthesis TG(18:1(11Z)/18:2(9Z,12Z)/22:6(4Z,7Z,10Z,13Z,16Z,19Z)) (SMP21938); De Novo Triacylglycerol Biosynthesis TG(18:1(11Z)/18:2(9Z,12Z)/24:1(15Z)) (SMP21926); De Novo Triacylglycerol Biosynthesis TG(18:1(11Z)/18:3(6Z,9Z,12Z)/18:1(11Z)) (SMP21939); De Novo Triacylglycerol Biosynthesis TG(18:1(11Z)/18:3(6Z,9Z,12Z)/18:1(9Z)) (SMP21940); De Novo Triacylglycerol Biosynthesis TG(18:1(11Z)/18:3(6Z,9Z,12Z)/18:2(9Z,12Z)) (SMP21945); De Novo Triacylglycerol Biosynthesis TG(18:1(11Z)/18:3(6Z,9Z,12Z)/18:3(6Z,9Z,12Z)) (SMP21946); De Novo Triacylglycerol Biosynthesis TG(18:1(11Z)/18:3(6Z,9Z,12Z)/18:3(9Z,12Z,15Z)) (SMP21951); De Novo Triacylglycerol Biosynthesis TG(18:1(11Z)/18:3(6Z,9Z,12Z)/18:4(6Z,9Z,12Z,15Z)) (SMP21952); De Novo Triacylglycerol Biosynthesis TG(18:1(11Z)/18:3(6Z,9Z,12Z)/20:1(11Z)) (SMP21941); De Novo Triacylglycerol Biosynthesis TG(18:1(11Z)/18:3(6Z,9Z,12Z)/20:2(11Z,14Z)) (SMP33057); De Novo Triacylglycerol Biosynthesis TG(18:1(11Z)/18:3(6Z,9Z,12Z)/20:3(5Z,8Z,11Z)) (SMP21942); De Novo Triacylglycerol Biosynthesis TG(18:1(11Z)/18:3(6Z,9Z,12Z)/20:3(8Z,11Z,14Z)) (SMP33058); De Novo Triacylglycerol Biosynthesis TG(18:1(11Z)/18:3(6Z,9Z,12Z)/20:4(5Z,8Z,11Z,14Z)) (SMP21947); De Novo Triacylglycerol Biosynthesis TG(18:1(11Z)/18:3(6Z,9Z,12Z)/20:4(8Z,11Z,14Z,17Z)) (SMP21953); De Novo Triacylglycerol Biosynthesis TG(18:1(11Z)/18:3(6Z,9Z,12Z)/20:5(5Z,8Z,11Z,14Z,17Z)) (SMP21954); De Novo Triacylglycerol Biosynthesis TG(18:1(11Z)/18:3(6Z,9Z,12Z)/22:1(13Z)) (SMP21943); De Novo Triacylglycerol Biosynthesis TG(18:1(11Z)/18:3(6Z,9Z,12Z)/22:2(13Z,16Z)) (SMP21948); De Novo Triacylglycerol Biosynthesis TG(18:1(11Z)/18:3(6Z,9Z,12Z)/22:4(7Z,10Z,13Z,16Z)) (SMP21949); De Novo Triacylglycerol Biosynthesis TG(18:1(11Z)/18:3(6Z,9Z,12Z)/22:5(4Z,7Z,10Z,13Z,16Z)) (SMP21950); De Novo Triacylglycerol Biosynthesis TG(18:1(11Z)/18:3(6Z,9Z,12Z)/22:5(7Z,10Z,13Z,16Z,19Z)) (SMP21955); De Novo Triacylglycerol Biosynthesis TG(18:1(11Z)/18:3(6Z,9Z,12Z)/22:6(4Z,7Z,10Z,13Z,16Z,19Z)) (SMP21956); De Novo Triacylglycerol Biosynthesis TG(18:1(11Z)/18:3(6Z,9Z,12Z)/24:1(15Z)) (SMP21944); De Novo Triacylglycerol Biosynthesis TG(18:1(11Z)/18:3(9Z,12Z,15Z)/18:1(11Z)) (SMP22029); De Novo Triacylglycerol Biosynthesis TG(18:1(11Z)/18:3(9Z,12Z,15Z)/18:1(9Z)) (SMP22030); De Novo Triacylglycerol Biosynthesis TG(18:1(11Z)/18:3(9Z,12Z,15Z)/18:2(9Z,12Z)) (SMP22035); De Novo Triacylglycerol Biosynthesis TG(18:1(11Z)/18:3(9Z,12Z,15Z)/18:3(6Z,9Z,12Z)) (SMP22036); De Novo Triacylglycerol Biosynthesis TG(18:1(11Z)/18:3(9Z,12Z,15Z)/18:3(9Z,12Z,15Z)) (SMP22041); De Novo Triacylglycerol Biosynthesis TG(18:1(11Z)/18:3(9Z,12Z,15Z)/18:4(6Z,9Z,12Z,15Z)) (SMP22042); De Novo Triacylglycerol Biosynthesis TG(18:1(11Z)/18:3(9Z,12Z,15Z)/20:1(11Z)) (SMP22031); De Novo Triacylglycerol Biosynthesis TG(18:1(11Z)/18:3(9Z,12Z,15Z)/20:2(11Z,14Z)) (SMP33059); De Novo Triacylglycerol Biosynthesis TG(18:1(11Z)/18:3(9Z,12Z,15Z)/20:3(5Z,8Z,11Z)) (SMP22032); De Novo Triacylglycerol Biosynthesis TG(18:1(11Z)/18:3(9Z,12Z,15Z)/20:3(8Z,11Z,14Z)) (SMP33060); De Novo Triacylglycerol Biosynthesis TG(18:1(11Z)/18:3(9Z,12Z,15Z)/20:4(5Z,8Z,11Z,14Z)) (SMP22037); De Novo Triacylglycerol Biosynthesis TG(18:1(11Z)/18:3(9Z,12Z,15Z)/20:4(8Z,11Z,14Z,17Z)) (SMP22043); De Novo Triacylglycerol Biosynthesis TG(18:1(11Z)/18:3(9Z,12Z,15Z)/20:5(5Z,8Z,11Z,14Z,17Z)) (SMP22044); De Novo Triacylglycerol Biosynthesis TG(18:1(11Z)/18:3(9Z,12Z,15Z)/22:1(13Z)) (SMP22033); De Novo Triacylglycerol Biosynthesis TG(18:1(11Z)/18:3(9Z,12Z,15Z)/22:2(13Z,16Z)) (SMP22038); De Novo Triacylglycerol Biosynthesis TG(18:1(11Z)/18:3(9Z,12Z,15Z)/22:4(7Z,10Z,13Z,16Z)) (SMP22039); De Novo Triacylglycerol Biosynthesis TG(18:1(11Z)/18:3(9Z,12Z,15Z)/22:5(4Z,7Z,10Z,13Z,16Z)) (SMP22040); De Novo Triacylglycerol Biosynthesis TG(18:1(11Z)/18:3(9Z,12Z,15Z)/22:5(7Z,10Z,13Z,16Z,19Z)) (SMP22045); De Novo Triacylglycerol Biosynthesis TG(18:1(11Z)/18:3(9Z,12Z,15Z)/22:6(4Z,7Z,10Z,13Z,16Z,19Z)) (SMP22046); De Novo Triacylglycerol Biosynthesis TG(18:1(11Z)/18:3(9Z,12Z,15Z)/24:1(15Z)) (SMP22034); De Novo Triacylglycerol Biosynthesis TG(18:1(11Z)/18:4(6Z,9Z,12Z,15Z)/18:1(11Z)) (SMP22047); De Novo Triacylglycerol Biosynthesis TG(18:1(11Z)/18:4(6Z,9Z,12Z,15Z)/18:1(9Z)) (SMP22048); De Novo Triacylglycerol Biosynthesis TG(18:1(11Z)/18:4(6Z,9Z,12Z,15Z)/18:2(9Z,12Z)) (SMP22053); De Novo Triacylglycerol Biosynthesis TG(18:1(11Z)/18:4(6Z,9Z,12Z,15Z)/18:3(6Z,9Z,12Z)) (SMP22054); De Novo Triacylglycerol Biosynthesis TG(18:1(11Z)/18:4(6Z,9Z,12Z,15Z)/18:3(9Z,12Z,15Z)) (SMP22059); De Novo Triacylglycerol Biosynthesis TG(18:1(11Z)/18:4(6Z,9Z,12Z,15Z)/18:4(6Z,9Z,12Z,15Z)) (SMP22060); De Novo Triacylglycerol Biosynthesis TG(18:1(11Z)/18:4(6Z,9Z,12Z,15Z)/20:1(11Z)) (SMP22049); De Novo Triacylglycerol Biosynthesis TG(18:1(11Z)/18:4(6Z,9Z,12Z,15Z)/20:2(11Z,14Z)) (SMP33061); De Novo Triacylglycerol Biosynthesis TG(18:1(11Z)/18:4(6Z,9Z,12Z,15Z)/20:3(5Z,8Z,11Z)) (SMP22050); De Novo Triacylglycerol Biosynthesis TG(18:1(11Z)/18:4(6Z,9Z,12Z,15Z)/20:3(8Z,11Z,14Z)) (SMP33062); De Novo Triacylglycerol Biosynthesis TG(18:1(11Z)/18:4(6Z,9Z,12Z,15Z)/20:4(5Z,8Z,11Z,14Z)) (SMP22055); De Novo Triacylglycerol Biosynthesis TG(18:1(11Z)/18:4(6Z,9Z,12Z,15Z)/20:4(8Z,11Z,14Z,17Z)) (SMP22061); De Novo Triacylglycerol Biosynthesis TG(18:1(11Z)/18:4(6Z,9Z,12Z,15Z)/20:5(5Z,8Z,11Z,14Z,17Z)) (SMP22062); De Novo Triacylglycerol Biosynthesis TG(18:1(11Z)/18:4(6Z,9Z,12Z,15Z)/22:1(13Z)) (SMP22051); De Novo Triacylglycerol Biosynthesis TG(18:1(11Z)/18:4(6Z,9Z,12Z,15Z)/22:2(13Z,16Z)) (SMP22056); De Novo Triacylglycerol Biosynthesis TG(18:1(11Z)/18:4(6Z,9Z,12Z,15Z)/22:4(7Z,10Z,13Z,16Z)) (SMP22057); De Novo Triacylglycerol Biosynthesis TG(18:1(11Z)/18:4(6Z,9Z,12Z,15Z)/22:5(4Z,7Z,10Z,13Z,16Z)) (SMP22058); De Novo Triacylglycerol Biosynthesis TG(18:1(11Z)/18:4(6Z,9Z,12Z,15Z)/22:5(7Z,10Z,13Z,16Z,19Z)) (SMP22063); De Novo Triacylglycerol Biosynthesis TG(18:1(11Z)/18:4(6Z,9Z,12Z,15Z)/22:6(4Z,7Z,10Z,13Z,16Z,19Z)) (SMP22064); De Novo Triacylglycerol Biosynthesis TG(18:1(11Z)/18:4(6Z,9Z,12Z,15Z)/24:1(15Z)) (SMP22052); De Novo Triacylglycerol Biosynthesis TG(18:1(11Z)/20:0/18:1(11Z)) (SMP21726); De Novo Triacylglycerol Biosynthesis TG(18:1(11Z)/20:0/18:1(9Z)) (SMP21727); De Novo Triacylglycerol Biosynthesis TG(18:1(11Z)/20:0/18:2(9Z,12Z)) (SMP21732); De Novo Triacylglycerol Biosynthesis TG(18:1(11Z)/20:0/18:3(6Z,9Z,12Z)) (SMP21733); De Novo Triacylglycerol Biosynthesis TG(18:1(11Z)/20:0/18:3(9Z,12Z,15Z)) (SMP21738); De Novo Triacylglycerol Biosynthesis TG(18:1(11Z)/20:0/18:4(6Z,9Z,12Z,15Z)) (SMP21739)